AGORA2 Pseudomonas psychrophila HA 4: Valine, leucine, and isoleucine metabolism
Organism: Pseudomonas psychrophila HA 4
45 reactions and 44 genes.
Reactions are grouped by the subsystem they have in other AGORA2 strains.

1. (R)-2,3-Dihydroxy-3-methylpentanoate:NADP+ oxidoreductase, EC 1.1.1.86
   (R)-2,3-Dihydroxy-3-methylpentanoate + Nicotinamide adenine dinucleotide phosphate ⇌ (R)-3-Hydroxy-3-methyl-2-oxopentanoate + proton + Nicotinamide adenine dinucleotide phosphate - reduced  (cytoplasm)
   Genes: B347_RS0114240

2. (S)-2-Aceto-2-hydroxybutanoate isomerase, EC 1.1.1.86, 5.4.99.3
   (S)-2-Aceto-2-hydroxybutanoate ⇌ (R)-3-Hydroxy-3-methyl-2-oxopentanoate  (cytoplasm)
   Genes: B347_RS0114240

3. (S)-2-methylbutanoyl-CoA:enzyme N6-(dihydrolipoyl)lysine S-(2-methylbutanoyl)transferase, EC 2.3.1.168
   2-methylbutanoyl-CoA(4-) + dihydrolipoamide ⇌ S-(2-Methylbutanoyl)-dihydrolipoamide + Coenzyme A  (cytoplasm)
   Genes: B347_RS0100715

4. 3-methylbutanoyl-CoA:enzyme N6-(dihydrolipoyl)lysine, EC 2.3.1.168
   dihydrolipoamide + Isovaleryl-CoA ⇌ S-(2-Methylbutanoyl)-dihydrolipoamide + Coenzyme A  (cytoplasm)
   Genes: B347_RS0100715

5. LPAMMBT2, EC 1.2.4.4
   2-Methyl-1-hydroxybutyl-TPP + lipoamide ⇌ S-(2-Methylbutanoyl)-dihydrolipoamide + Thiamine diphosphate  (cytoplasm)
   Genes: B347_RS0100710 and B347_RS0100705

6. Branched-chain alpha-keto acid dehydrogenase, E1 component, beta subunit (EC 1.2.4.4)
   3-methyl-2-oxobutanoate + proton + Thiamine diphosphate → 2-Methyl-1-hydroxypropyl-TPP + Carbon dioxide  (cytoplasm)
   Genes: B347_RS0100710 and B347_RS0100705

7. LPAMMPT, EC 1.2.4.4
   2-Methyl-1-hydroxypropyl-TPP + lipoamide ⇌ S-(2-Methylpropanoyl)-dihydrolipoamide + Thiamine diphosphate  (cytoplasm)
   Genes: B347_RS0100705 and B347_RS0100710

8. 2-methylpropanoyl-coa[c]:enzyme N6-(dihydrolipoyl)lysine, EC 2.3.1.168
   dihydrolipoamide + isobutyryl-CoA(4-) ⇌ S-(2-Methylpropanoyl)-dihydrolipoamide + Coenzyme A  (cytoplasm)
   Genes: B347_RS0100715

9. 3 methyl 2 oxopentanoate decarboxylase, EC 1.2.4.4
   3-methyl-2-oxopentanoate + proton + Thiamine diphosphate → 2-Methyl-1-hydroxybutyl-TPP + Carbon dioxide  (cytoplasm)
   Genes: B347_RS0100710 and B347_RS0100705

10. 4-methyl-2-oxopentanoate decarboxylase, EC 1.2.4.4
   4-methyl-2-oxopentanoate + proton + Thiamine diphosphate → 3-Methyl-1-hydroxybutyl-TPP + Carbon dioxide  (cytoplasm)
   Genes: B347_RS0100705 and B347_RS0100710

11. LPAMMBT, EC 1.2.4.4
   3-Methyl-1-hydroxybutyl-TPP + lipoamide ⇌ S-(3-Methylbutanoyl)-dihydrolipoamide + Thiamine diphosphate  (cytoplasm)
   Genes: B347_RS0100710 and B347_RS0100705

12. (S)-2-Aceto-2-hydroxybutanoate pyruvate-lyase (carboxylating), EC 2.2.1.6
   2-Oxobutanoate + Hydroxy ethyl Thiamin diphosphate ⇌ (S)-2-Aceto-2-hydroxybutanoate + Thiamine diphosphate  (cytoplasm)
   Genes: B347_RS0114245 and B347_RS0114250

13. pyruvatethiamin diphosphate acetaldehydetransferase, EC 2.2.1.6
   proton + Pyruvate + Thiamine diphosphate → Carbon dioxide + Hydroxy ethyl Thiamin diphosphate  (cytoplasm)
   Genes: (B347_RS0114250 and B347_RS0114245) or B347_RS0120060

14. 2-Acetolactate pyruvate-lyase (carboxylating), EC 2.2.1.6
   (S)-2-Acetolactate + Thiamine diphosphate ⇌ Hydroxy ethyl Thiamin diphosphate + Pyruvate  (cytoplasm)
   Genes: B347_RS0114245 and B347_RS0114250

15. Valine-pyruvate aminotransferase, reversible, EC 2.6.1.66
   Pyruvate + L-valine ⇌ 3-methyl-2-oxobutanoate + L-alanine  (cytoplasm)
   Genes: B347_RS0114310

16. 3-methyl-2-oxobutanoate synthase, EC 2.3.3.13, 4.1.3.12
   3-Carboxy-3-hydroxy-4-methylpentanoate + Coenzyme A + proton ⇌ 3-methyl-2-oxobutanoate + Acetyl-CoA + Water  (cytoplasm)
   Genes: B347_RS0101120

17. Valine dehydrogenase (NAD+), EC 1.4.1.23
   Water + Nicotinamide adenine dinucleotide + L-valine ⇌ 3-methyl-2-oxobutanoate + proton + Nicotinamide adenine dinucleotide - reduced + Ammonium  (cytoplasm)
   Genes: B347_RS0116770

18. Valine Transaminase, EC 2.6.1.42, 2.6.1.6
   2-Oxoglutarate + L-valine ⇌ 3-methyl-2-oxobutanoate + L-glutamate  (cytoplasm)
   Genes: B347_RS0122860

19. Isoleucine Transaminase, EC 2.6.1.42
   2-Oxoglutarate + L-isoleucine ⇌ 3-methyl-2-oxopentanoate + L-glutamate  (cytoplasm)
   Genes: B347_RS0122860

20. Leucine Transaminase, EC 2.6.1.42, 2.6.1.6, 2.6.1.67
   2-Oxoglutarate + L-leucine ⇌ 4-methyl-2-oxopentanoate + L-glutamate  (cytoplasm)
   Genes: B347_RS0122860

21. Lipoamide synthase, EC 1.2.4.1
   S-Acetyldihydrolipoamide + Thiamine diphosphate → Hydroxy ethyl Thiamin diphosphate + lipoamide  (cytoplasm)
   Genes: B347_RS0120060

22. (S)-2-methylbutanoyl-coa[c]:acceptor 2,3-oxidoreductase, EC 1.3.8.1, 1.3.8.7, 1.3.99.12
   2-methylbutanoyl-CoA(4-) + Flavin adenine dinucleotide oxidized ⇌ 2-methylcrotonoyl-CoA(4-) + Flavin adenine dinucleotide reduced  (cytoplasm)
   Genes: B347_RS0112465 or B347_RS0107175

23. 3-hydroxyisobutyryl-CoA hydrolase, EC 3.1.2.4
   (S)-3-Hydroxyisobutyryl-CoA + Water → 3-hydroxy-2-methylpropanoate + Coenzyme A + proton  (cytoplasm)
   Genes: B347_RS0112490

24. 3 hydroxyisobutyrate dehydrogenase, EC 1.1.1.31
   3-hydroxy-2-methylpropanoate + Nicotinamide adenine dinucleotide → 2-methyl-3-oxopropanoate + proton + Nicotinamide adenine dinucleotide - reduced  (cytoplasm)
   Genes: B347_RS0114935 or B347_RS0102995 or B347_RS0105455 or B347_RS0103005

25. methylmalonate-semialdehyde dehydrogenase, EC 1.2.1.27
   2-methyl-3-oxopropanoate + Coenzyme A + Nicotinamide adenine dinucleotide → Carbon dioxide + Nicotinamide adenine dinucleotide - reduced + Propanoyl-CoA  (cytoplasm)
   Genes: B347_RS0105660 or B347_RS0114940

26. (S)-2-methylbutanoyl-CoA:oxygen 2,3-oxidoreductase, EC 1.3.8.1
   2 2-methylbutanoyl-CoA(4-) + O2 → 2 2-methylcrotonoyl-CoA(4-) + 2 Water  (cytoplasm)
   Genes: B347_RS0102925 or B347_RS0119200 or B347_RS0102935 or B347_RS0112485 or B347_RS0112475

27. 3-Methylbutanoyl-CoA:(acceptor) 2,3-oxidoreductase, EC 1.3.8.4
   Flavin adenine dinucleotide oxidized + Isovaleryl-CoA ⇌ 3-methylbut-2-enoyl-CoA(4-) + Flavin adenine dinucleotide reduced  (cytoplasm)
   Genes: B347_RS0102175

28. Methylcrotonyl-CoA carboxylase, EC 6.4.1.4
   3-methylbut-2-enoyl-CoA(4-) + ATP + Bicarbonate ⇌ trans-3-methylglutaconyl-CoA(5-) + ADP + proton + hydrogenphosphate  (cytoplasm)
   Genes: B347_RS0102160 or (unknown gene and B347_RS0102170)

29. (S)-3-Hydroxy-3-methylglutaryl-CoA hydro-lyase, EC 4.2.1.18
   Hydroxymethylglutaryl-CoA ⇌ trans-3-methylglutaconyl-CoA(5-) + Water  (cytoplasm)
   Genes: B347_RS0102165

30. acyl-CoA dehydrogenase (Isobutiryl-CoA), EC 1.3.8.1
   2 isobutyryl-CoA(4-) + O2 → 2 2-Methylprop-2-enoyl-CoA + 2 Water  (cytoplasm)
   Genes: B347_RS0102935 or B347_RS0112485 or B347_RS0112475 or B347_RS0119200

31. 2-Methylpropanoyl-coa[c]:(acceptor) 2,3-oxidoreductase, EC 1.3.8.1, 1.3.8.7, 1.3.99.12
   Flavin adenine dinucleotide oxidized + isobutyryl-CoA(4-) ⇌ 2-Methylprop-2-enoyl-CoA + Flavin adenine dinucleotide reduced  (cytoplasm)
   Genes: B347_RS0107175 or B347_RS0112465

32. dihydroxy-acid dehydratase (2,3-dihydroxy-3-methylbutanoate), EC 4.2.1.9
   (R)-2,3-Dihydroxy-3-methylbutanoate → 3-methyl-2-oxobutanoate + Water  (cytoplasm)
   Genes: B347_RS0108115

33. Dihydroxy-acid dehydratase (2,3-dihydroxy-3-methylpentanoate), EC 4.2.1.9
   (R)-2,3-Dihydroxy-3-methylpentanoate → 3-methyl-2-oxopentanoate + Water  (cytoplasm)
   Genes: B347_RS0108115

34. 3-isopropylmalate dehydrogenase (EC 1.1.1.85)
   3-Carboxy-2-hydroxy-4-methylpentanoate + Nicotinamide adenine dinucleotide ⇌ 3-Carboxy-4-methyl-2-oxopentanoate + proton + Nicotinamide adenine dinucleotide - reduced  (cytoplasm)
   Genes: B347_RS0102515

35. 3-isopropylmalate dehydratase, EC 4.2.1.33
   3-Carboxy-2-hydroxy-4-methylpentanoate ⇌ 2-Isopropylmaleate + Water  (cytoplasm)
   Genes: B347_RS0117085 or B347_RS0102525 or B347_RS0102530 or B347_RS0117090 or ((B347_RS0117085 or B347_RS0102525) and (B347_RS0102530 or B347_RS0117090))

36. 2-isopropylmalate hydratase, EC 4.2.1.33
   2-Isopropylmaleate + Water ⇌ 3-Carboxy-3-hydroxy-4-methylpentanoate  (cytoplasm)
   Genes: B347_RS0102525 or B347_RS0117085 or B347_RS0102530 or B347_RS0117090 or ((B347_RS0117090 or B347_RS0102530) and (B347_RS0117085 or B347_RS0102525))

37. ketol-acid reductoisomerase (2,3-dihydroxy-3-methylbutanoate), EC 1.1.1.86
   (R)-2,3-Dihydroxy-3-methylbutanoate + Nicotinamide adenine dinucleotide phosphate ⇌ (S)-2-Acetolactate + proton + Nicotinamide adenine dinucleotide phosphate - reduced  (cytoplasm)
   Genes: B347_RS0114240

38. (S)-2-Acetolactate isomerase, EC 5.4.99.3, 1.1.1.86
   (S)-2-Acetolactate ⇌ 2-Oxo-3-hydroxyisovalerate  (cytoplasm)
   Genes: B347_RS0114240

39. ketol-acid reductoisomerase (2,3-dihydroxy-3-methylbutanoate), EC 1.1.1.86
   (R)-2,3-Dihydroxy-3-methylbutanoate + Nicotinamide adenine dinucleotide phosphate ⇌ 2-Oxo-3-hydroxyisovalerate + proton + Nicotinamide adenine dinucleotide phosphate - reduced  (cytoplasm)
   Genes: B347_RS0114240

40. L-leucine:NAD+ oxidoreductase(deaminating) irreversible
   Water + L-leucine + Nicotinamide adenine dinucleotide → 4-methyl-2-oxopentanoate + proton + Nicotinamide adenine dinucleotide - reduced + Ammonium  (cytoplasm)
   Genes: B347_RS0116770

41. ile-L[c]:nad[c]+ oxidoreductase(deaminating) irreversible
   Water + L-isoleucine + Nicotinamide adenine dinucleotide → 3-methyl-2-oxopentanoate + proton + Nicotinamide adenine dinucleotide - reduced + Ammonium  (cytoplasm)
   Genes: B347_RS0116770

42. 2-Methylacetyl-CoA thiolase, EC 2.3.1.16
   2-methylacetoacetyl-CoA(4-) + Coenzyme A → Acetyl-CoA + Propanoyl-CoA  (cytoplasm)
   Genes: B347_RS0105770 or B347_RS0103365 or B347_RS0105460 or B347_RS0112470 or B347_RS0103010 or B347_RS0103270

43. Methylmalonyl Coenzyme A Decarboxylase, EC 4.1.1.9
   proton + (S)-methylmalonyl-CoA(5-) → Carbon dioxide + Propanoyl-CoA  (cytoplasm)
   Genes: B347_RS0102930

44. methylmalonate-semialdehyde dehydrogenase (malonic semialdehyde), EC 1.2.1.27
   Coenzyme A + 3-oxopropanoate + Nicotinamide adenine dinucleotide → Acetyl-CoA + Carbon dioxide + Nicotinamide adenine dinucleotide - reduced  (cytoplasm)
   Genes: B347_RS0105660 or B347_RS0114940

45. 3-oxoacid CoA-transferase (Succinyl-CoA: acetoacetate), EC 2.8.3.5
   Acetoacetate + Succinyl-CoA → Acetoacetyl-CoA + Succinate  (cytoplasm)
   Genes: B347_RS0103275 or B347_RS0103280

Genes: B347_RS0114240, B347_RS0100715, B347_RS0112465, B347_RS0107175, B347_RS0112490, B347_RS0100710, B347_RS0100705, B347_RS0101120, B347_RS0114245, B347_RS0114250, B347_RS0120060, B347_RS0102925, B347_RS0119200, B347_RS0102935, B347_RS0112485, B347_RS0112475, B347_RS0102175, B347_RS0108115, B347_RS0114935, B347_RS0102995, B347_RS0105455, B347_RS0103005, B347_RS0122860, B347_RS0102515, B347_RS0117085, B347_RS0102525, B347_RS0102530, B347_RS0117090, B347_RS0116770, B347_RS0105770, B347_RS0103365, B347_RS0105460, B347_RS0112470, B347_RS0103010, B347_RS0103270, B347_RS0102160, B347_RS0102170, B347_RS0102165, B347_RS0102930, B347_RS0105660, B347_RS0114940, B347_RS0103275, B347_RS0103280, B347_RS0114310